colupulone and cohumulone biosynthesis in Roseicyclus elongatus
Subsystem of Roseibacterium-elongatum (paromita98/RECONSTRUCTION-OF-GENOME-SCALE-METABOLIC-MODEL), a genome-scale metabolic model of Roseicyclus elongatus. It holds 3 reactions and 4 genes.

- ATP + CoA + Acetate -> PPi + H+ + AMP + Acetyl-CoA in the cytosol. Acetate:CoA ligase (AMP-forming) (EC 6.2.1.1), encoded by NZ_CP004372_1_2118668_2117061 or NZ_CP004372_1_3227041_3228984 or NZ_CP004372_1_3516932_3515064 or NZ_CP004372_1_549935_551833.
- ATP + Acetate -> PPi + Acetyl adenylate in the cytosol. ATP:acetate adenylyltransferase (EC 6.2.1.1), encoded by NZ_CP004372_1_2118668_2117061 or NZ_CP004372_1_3227041_3228984 or NZ_CP004372_1_3516932_3515064 or NZ_CP004372_1_549935_551833.
- CoA + Acetyl adenylate -> H+ + AMP + Acetyl-CoA in the cytosol. acetyl adenylate:CoA acetyltransferase (EC 6.2.1.1), encoded by NZ_CP004372_1_2118668_2117061 or NZ_CP004372_1_3227041_3228984 or NZ_CP004372_1_3516932_3515064 or NZ_CP004372_1_549935_551833.

Genes: NZ_CP004372_1_2118668_2117061, NZ_CP004372_1_3227041_3228984, NZ_CP004372_1_3516932_3515064, NZ_CP004372_1_549935_551833